One subsystem of 1262761.0 (lanl/friendlyNets), a genome-scale metabolic model of Butyrivibrio sp. CAG:318: 13 reactions and 20 genes.
The model file names no subsystems; reactions are grouped by the subsystem or pathway that their identifiers have in BiGG, VMH, KEGG or MetaCyc, so a group may be only a fragment of its pathway.

- Oxaloacetate + ATP -> CO2 + Phosphoenolpyruvate + ADP in the cytosol. ATP:oxaloacetate carboxy-lyase (transphosphorylating;phosphoenolpyruvate-forming) (EC 4.1.1.49), encoded by CDC40202.1.
- 2-Phospho-D-glycerate <-> H2O + Phosphoenolpyruvate in the cytosol. 2-phospho-D-glycerate hydro-lyase (phosphoenolpyruvate-forming) (EC 4.2.1.11), encoded by CDC40329.1 or CDC38093.1.
- NAD + Phosphate + Glyceraldehyde3-phosphate <-> 1,3-Bisphospho-D-glycerate + NADH + H+ in the cytosol. D-Glyceraldehyde-3-phosphate:NAD+ oxidoreductase(phosphorylating) (EC 1.2.1.12, 1.2.1.59), encoded by CDC40399.1.
- 3-Phosphoglycerate + ATP <-> ADP + 1,3-Bisphospho-D-glycerate in the cytosol. ATP:3-phospho-D-glycerate 1-phosphotransferase (EC 2.7.2.3), encoded by CDC40397.1.
- beta-D-Glucose 6-phosphate <-> D-fructose-6-phosphate in the cytosol. beta-D-Glucose 6-phosphate ketol-isomerase (EC 5.3.1.9), encoded by CDC39193.1.
- NAD + L-Lactate <-> NADH + Pyruvate + H+ in the cytosol. (S)-Lactate:NAD+ oxidoreductase (EC 1.1.1.27), encoded by CDC35990.1.
- ATP + Pyruvate -> ADP + Phosphoenolpyruvate + H+ in the cytosol. ATP:pyruvate 2-O-phosphotransferase (EC 2.7.1.40), encoded by CDC38103.1.
- Pyruvate + TPP + H+ -> 2-Hydroxyethyl-ThPP + CO2 in the cytosol. pyruvate:thiamin diphosphate acetaldehydetransferase (decarboxylating) (EC 1.2.4.1, 2.2.1.6, 4.1.1.1), encoded by (CDC38304.1 or CDC35927.1) and (CDC36545.1 or CDC38306.1 or CDC36326.1).
- Glyceraldehyde3-phosphate <-> Glycerone-phosphate in the cytosol. D-glyceraldehyde-3-phosphate aldose-ketose-isomerase (EC 5.3.1.1), encoded by CDC40395.1.
- 2-Phospho-D-glycerate <-> 3-Phosphoglycerate in the cytosol. 2-Phospho-D-glycerate 2,3-phosphomutase (EC 5.4.2.1, 5.4.2.11, 5.4.2.12), encoded by CDC40457.1 or CDC35693.1.
- Ethanol + NAD <-> NADH + H+ + Acetaldehyde in the cytosol. Ethanol:NAD+ oxidoreductase (EC 1.1.1.1, 1.1.1.71), encoded by CDC35703.1.
- H2O + NAD + Acetaldehyde -> NADH + Acetate + 2 H+ in the cytosol. Acetaldehyde:NAD+ oxidoreductase (EC 1.2.1.3, 1.2.1.5), encoded by CDC39159.1 or CDC35701.1.
- D-Glucose <-> beta-D-Glucose in the cytosol. D-glucose 1-epimerase (EC 5.1.3.3), encoded by CDC40484.1.

Subsystem: Glycolysis / Gluconeogenesis